SRR22360819_bin.20 (ParkinsonLab/Chicken_microbiome): UTP and CTP de novo biosynthesis
Organism: an organism or community that the file does not name
15 reactions and 3 genes.

1. ATP:2'-deoxy-5-hydroxymethylcytidine-5'-diphosphate phosphotransferase, EC 2.7.4.6
   ATP + 2'-Deoxy-5-hydroxymethylcytidine-5'-diphosphate <=> ADP + 2'-Deoxy-5-hydroxymethylcytidine-5'-triphosphate  (cytosol)
   Genes: k141_40544_1358_1996
   KEGG R00139; MetaNetX MNXR106405

2. ATP:UDP phosphotransferase, EC 2.7.4.6
   ATP + UDP <=> ADP + UTP  (cytosol)
   Genes: k141_40544_1358_1996
   KEGG R00156; MetaNetX MNXR101935

3. ATP:UMP phosphotransferase, EC 2.7.4.22, 2.7.4.14, 2.7.4.5
   H+ + ATP + UMP <=> ADP + UDP  (cytosol)
   Genes: k141_163451_918_235
   KEGG R00158; MetaNetX MNXR105118

4. ATP:GDP phosphotransferase, EC 2.7.4.6
   ATP + GDP <=> ADP + GTP  (cytosol)
   Genes: k141_40544_1358_1996
   KEGG R00330; MetaNetX MNXR96119

5. ATP:nucleoside-diphosphate phosphotransferase, EC 2.7.4.6
   ATP + NDP <=> ADP + NTP  (cytosol)
   Genes: k141_40544_1358_1996
   KEGG R00331; MetaNetX MNXR106478

6. ATP:CMP phosphotransferase, EC 2.7.4.22, 2.7.4.14, 2.7.4.5
   H+ + ATP + CMP => ADP + CDP  (cytosol)
   Genes: k141_139734_1514_2128 or k141_163451_918_235
   KEGG R00512; MetaNetX MNXR97047

7. ATP:CDP phosphotransferase, EC 2.7.4.6
   ATP + CDP <=> ADP + CTP  (cytosol)
   Genes: k141_40544_1358_1996
   KEGG R00570; MetaNetX MNXR101936

8. ATP:IDP phosphotransferase, EC 2.7.4.6
   ATP + IDP <=> ADP + ITP  (cytosol)
   Genes: k141_40544_1358_1996
   KEGG R00722; MetaNetX MNXR101941

9. ATP:dADP phosphotransferase, EC 2.7.4.6
   ATP + dADP <=> ADP + dATP  (cytosol)
   Genes: k141_40544_1358_1996
   KEGG R01137; MetaNetX MNXR101940

10. ATP:dCMP phosphotransferase, EC 2.7.4.22, 2.7.4.14, 2.7.4.5
   H+ + ATP + dCMP <=> ADP + dCDP  (cytosol)
   Genes: k141_139734_1514_2128 or k141_163451_918_235
   KEGG R01665; MetaNetX MNXR97053

11. ATP:dCDP phosphotransferase, EC 2.7.4.6
   ATP + dCDP <=> ADP + dCTP  (cytosol)
   Genes: k141_40544_1358_1996
   KEGG R02326; MetaNetX MNXR101939

12. ATP:dGDP phosphotransferase, EC 2.7.4.6
   ATP + dGDP <=> ADP + dGTP  (cytosol)
   Genes: k141_40544_1358_1996
   KEGG R01857; MetaNetX MNXR96118

13. ATP:dTDP phosphotransferase, EC 2.7.4.6
   ATP + dTDP <=> ADP + TTP  (cytosol)
   Genes: k141_40544_1358_1996
   KEGG R02093; MetaNetX MNXR101937

14. ATP:dUDP phosphotransferase, EC 2.7.4.6
   ATP + dUDP <=> ADP + dUTP  (cytosol)
   Genes: k141_40544_1358_1996
   KEGG R02331; MetaNetX MNXR101938

15. ATP:dIDP phosphotransferase, EC 2.7.4.6
   ATP + dIDP <=> ADP + dITP  (cytosol)
   Genes: k141_40544_1358_1996
   KEGG R03530; MetaNetX MNXR101934

Genes: k141_40544_1358_1996, k141_163451_918_235, k141_139734_1514_2128